A KEGG organism pathway
Organism: Allocoprococcus comes (Prokaryotes > Bacteria > Clostridia > Allocoprococcus) (part 2 of 2)
Genes are placed on KEGG's reference pathway by orthology. The organism may not use every step.

Further reactions:
* Acetaldehyde <=> Acetate. Acetaldehyde + NAD+ + H2O <=> Acetate + NADH + H+ (R00710, EC 1.2.1.3). Catalysed by aldehyde dehydrogenase (NAD+): I6K69_03355.
* cis-beta-D-Glucosyl-2-hydroxycinnamate <=> cis-2-Hydroxycinnamate. cis-beta-D-Glucosyl-2-hydroxycinnamate + H2O <=> cis-2-Hydroxycinnamate + D-Glucose (R04998, EC 3.2.1.21). Catalysed by beta-glucosidase: I6K69_06840, I6K69_06845, I6K69_06875, I6K69_08175.
* Malonyl-CoA <=> Dodecanoyl-[acyl-carrier protein]. Malonyl-CoA + Acetyl-CoA <=> Dodecanoyl-[acyl-carrier protein] (R11671). Catalysed by 3-oxoacyl-[acyl-carrier protein] reductase: fabG (I6K69_06675), fabG (I6K69_13200); [acyl-carrier-protein] S-malonyltransferase: fabD.
* L-Aspartate <=> Oxaloacetate. L-Aspartate + 2-Oxoglutarate <=> Oxaloacetate + L-Glutamate (R00355, EC 2.6.1.1). Catalysed by aspartate aminotransferase: I6K69_15615.
* Oxaloacetate <=> Phosphoenolpyruvate. ATP + Oxaloacetate <=> ADP + Phosphoenolpyruvate + CO2 (R00341, EC 4.1.1.49). Catalysed by phosphoenolpyruvate carboxykinase (ATP): pckA (I6K69_12965).
* Pyruvate <=> Phosphoenolpyruvate. ATP + Pyruvate <=> ADP + Phosphoenolpyruvate (R00200, EC 2.7.1.40). Catalysed by pyruvate kinase: pyk (I6K69_00545).
* Pyruvate <=> Acetyl-CoA. Pyruvate + CoA + NAD+ <=> Acetyl-CoA + CO2 + NADH + H+ (R00209, EC 1.2.1.104). Catalysed by dihydrolipoyl dehydrogenase: lpdA.
* Pyruvate <=> Acetyl-CoA. 2 Reduced ferredoxin + Acetyl-CoA + CO2 + 2 H+ <=> 2 Oxidized ferredoxin + Pyruvate + CoA (R01196, EC 1.2.7.1). Catalysed by pyruvate-ferredoxin/flavodoxin oxidoreductase: nifJ (I6K69_14190).
* (S)-4-Hydroxymandelate <=> 4-Hydroxyphenylglyoxylate. (S)-4-Hydroxymandelate + Oxygen <=> 4-Hydroxyphenylglyoxylate + Hydrogen peroxide (R06633, EC 1.1.3.46). Catalysed by 4-hydroxymandelate oxidase: I6K69_07045.
* L-Tyrosine <=> 3-(4-Hydroxyphenyl)pyruvate. L-Tyrosine + 2-Oxoglutarate <=> 3-(4-Hydroxyphenyl)pyruvate + L-Glutamate (R00734, EC 2.6.1.1, 2.6.1.9). Catalysed by histidinol-phosphate aminotransferase: I6K69_04555, I6K69_15620; aspartate aminotransferase: I6K69_15615.
* Dimethylallyl diphosphate <=> tRNA containing 6-isopentenyladenosine. Dimethylallyl diphosphate + tRNA adenine <=> Diphosphate + tRNA containing 6-isopentenyladenosine (R01122, EC 2.5.1.75). Catalysed by tRNA dimethylallyltransferase: miaA (I6K69_02165).
* Dimethylallyl diphosphate <=> 1-Hydroxy-2-methyl-2-butenyl 4-diphosphate. Dimethylallyl diphosphate + 2 Oxidized ferredoxin + H2O <=> 1-Hydroxy-2-methyl-2-butenyl 4-diphosphate + 2 Reduced ferredoxin + 2 H+ (R08210, EC 1.17.7.4). Catalysed by 4-hydroxy-3-methylbut-2-en-1-yl diphosphate reductase: ispH.
* L-Valine <=> 3-Methyl-2-oxobutanoic acid. L-Valine + Pyruvate <=> 3-Methyl-2-oxobutanoic acid + L-Alanine (R01215, EC 2.6.1.66). Catalysed by alanine-synthesizing transaminase: I6K69_07935.
* 2-Oxoglutarate <=> Succinyl-CoA. 2-Oxoglutarate + CoA + NAD+ <=> Succinyl-CoA + CO2 + NADH + H+ (R08549, EC 1.2.1.105). Catalysed by dihydrolipoyl dehydrogenase: lpdA.
* L-Glutamate <=> 2-Oxoglutarate. 2 L-Glutamate + NADP+ <=> L-Glutamine + 2-Oxoglutarate + NADPH + H+ (R00114, EC 1.4.1.13). Catalysed by glutamate synthase (NADPH) large chain: gltB (I6K69_03450); glutamate synthase (NADPH) small chain: gltA (I6K69_00815), I6K69_03445.
* L-Glutamate <=> L-Glutamyl 5-phosphate. ATP + L-Glutamate <=> ADP + L-Glutamyl 5-phosphate (R00239, EC 2.7.2.11). Catalysed by glutamate 5-kinase: proB (I6K69_04450).
* L-Glutamate <=> N-Acetyl-L-glutamate. Acetyl-CoA + L-Glutamate <=> CoA + N-Acetyl-L-glutamate (R00259, EC 2.3.1.1). Catalysed by glutamate N-acetyltransferase / amino-acid N-acetyltransferase: argJ (I6K69_04420); N-acetylglutamate synthase: I6K69_04425.
* N-Acetyl-L-glutamate <=> N-Acetyl-L-glutamate 5-phosphate. ATP + N-Acetyl-L-glutamate <=> ADP + N-Acetyl-L-glutamate 5-phosphate (R02649, EC 2.7.2.8). Catalysed by acetylglutamate kinase: I6K69_00285, argB (I6K69_04415).
* 3-Phospho-D-glycerate <=> 3-Phospho-D-glyceroyl phosphate. ATP + 3-Phospho-D-glycerate <=> ADP + 3-Phospho-D-glyceroyl phosphate (R01512, EC 2.7.2.3). Catalysed by phosphoglycerate kinase: I6K69_00515.
* 3-Phospho-D-glycerate <=> 3-Phosphonooxypyruvate. 3-Phospho-D-glycerate + NAD+ <=> 3-Phosphonooxypyruvate + NADH + H+ (R01513, EC 1.1.1.95). Catalysed by D-3-phosphoglycerate dehydrogenase / 2-oxoglutarate reductase: I6K69_03810.
* L-Serine <=> Pyruvate. L-Serine <=> Pyruvate + Ammonia (R00220, EC 4.3.1.17, 4.3.1.19). Catalysed by L-serine dehydratase: sdaAB (I6K69_05180), sdaAA (I6K69_05185); threonine dehydratase: I6K69_00720.
* L-Serine <=> O-Phospho-L-serine. O-Phospho-L-serine + H2O <=> L-Serine + Orthophosphate (R00582, EC 3.1.3.3). Catalysed by phosphoserine / homoserine phosphotransferase: thrH.
* O-Phospho-L-serine <=> 3-Phosphonooxypyruvate. O-Phospho-L-serine + 2-Oxoglutarate <=> 3-Phosphonooxypyruvate + L-Glutamate (R04173, EC 2.6.1.52). Catalysed by phosphoserine aminotransferase: serC (I6K69_03815).
* L-Cystathionine <=> L-Homocysteine. L-Cystathionine + H2O <=> L-Homocysteine + Ammonia + Pyruvate (R01286, EC 4.4.1.13). Catalysed by cysteine-S-conjugate beta-lyase: I6K69_01550, I6K69_05260, I6K69_08070, I6K69_08445.
* L-Homocysteine <=> L-Methionine. 5-Methyltetrahydrofolate + L-Homocysteine <=> Tetrahydrofolate + L-Methionine (R00946, EC 2.1.1.13). Catalysed by 5-methyltetrahydrofolate--homocysteine methyltransferase: I6K69_16285.
* 2-(2'-Methylthio)ethylmalic acid <=> 3-(2'-Methylthio)ethylmalic acid (R08620, EC 4.2.1.170). Catalysed by 3-isopropylmalate/(R)-2-methylmalate dehydratase large subunit: I6K69_09050, I6K69_09060.
* 2-Oxo-5-methylthiopentanoic acid <=> Homomethionine. 2-Oxo-5-methylthiopentanoic acid + L-Amino acid <=> Homomethionine + 2-Oxo acid (R08622, EC 2.6.1.-). Catalysed by branched-chain amino acid aminotransferase: I6K69_15445.
* D-Glycerate <=> 2-Phospho-D-glycerate. D-Glycerate + ATP <=> 2-Phospho-D-glycerate + ADP (R08572, EC 2.7.1.165). Catalysed by glycerate 2-kinase: I6K69_15125.
* 2-Phospho-D-glycerate <=> Phosphoenolpyruvate. 2-Phospho-D-glycerate <=> Phosphoenolpyruvate + H2O (R00658, EC 4.2.1.11). Catalysed by enolase 1/2/3: eno (I6K69_06240), I6K69_06650.
* 2-Phospho-D-glycerate <=> 3-Phospho-D-glycerate (R01518, EC 5.4.2.12). Catalysed by 2,3-bisphosphoglycerate-independent phosphoglycerate mutase: I6K69_00525.
* Ammonia <=> Carbamoyl phosphate. ATP + Ammonia + HCO3- <=> ADP + Carbamoyl phosphate + H2O (R00150, EC 2.7.2.2). Catalysed by carbamate kinase: I6K69_06725.
* Ammonia <=> L-Glutamine. L-Glutamine + H2O <=> L-Glutamate + Ammonia (R00256, EC 3.5.1.2, 6.3.5.5). Catalysed by glutaminase: glsA (I6K69_09700); carbamoyl-phosphate synthase large subunit: carB; carbamoyl-phosphate synthase small subunit: I6K69_03015.
* L-Proline <=> (S)-1-Pyrroline-5-carboxylate. L-Proline + NAD+ <=> (S)-1-Pyrroline-5-carboxylate + NADH + H+ (R01248, EC 1.5.1.2). Catalysed by pyrroline-5-carboxylate reductase: proC (I6K69_05515).
* L-Proline <=> (S)-1-Pyrroline-5-carboxylate. L-Proline + NADP+ <=> (S)-1-Pyrroline-5-carboxylate + NADPH + H+ (R01251, EC 1.5.1.2). Catalysed by pyrroline-5-carboxylate reductase: proC.
* ATP + Glycerol <=> ADP + sn-Glycerol 3-phosphate (R00847, EC 2.7.1.30). Catalysed by glycerol kinase: glpK (I6K69_08020).
* Links D-Glyceraldehyde and D-Glycerate. D-Glyceraldehyde + NAD+ + H2O <=> D-Glycerate + NADH + H+ (R01752, EC 1.2.1.3). Catalysed by aldehyde dehydrogenase (NAD+): I6K69_03355.
* CDP-diacylglycerol <=> Phosphatidylserine. CDP-diacylglycerol + L-Serine <=> CMP + Phosphatidylserine (R01800, EC 2.7.8.8). Catalysed by CDP-diacylglycerol---serine O-phosphatidyltransferase: I6K69_12885.
* Phosphatidylserine <=> Phosphatidylethanolamine. Phosphatidylserine <=> Phosphatidylethanolamine + CO2 (R02055, EC 4.1.1.65). Catalysed by phosphatidylserine decarboxylase: I6K69_12890.
* Phosphatidate <=> CDP-diacylglycerol. CTP + Phosphatidate <=> Diphosphate + CDP-diacylglycerol (R01799, EC 2.7.7.41). Catalysed by phosphatidate cytidylyltransferase: I6K69_00310.
* Phosphatidate <=> 1-Acyl-sn-glycerol 3-phosphate. Phosphatidate + CoA <=> 1-Acyl-sn-glycerol 3-phosphate + Acyl-CoA (R02241, EC 2.3.1.51). Catalysed by 1-acyl-sn-glycerol-3-phosphate acyltransferase: I6K69_08855, I6K69_10090.
* 1,2-Diacyl-sn-glycerol <=> Phosphatidate. ATP + 1,2-Diacyl-sn-glycerol <=> ADP + Phosphatidate (R02240, EC 2.7.1.107). Catalysed by diacylglycerol kinase (ATP): I6K69_12995.
* L-Glutamate 5-semialdehyde <=> L-Glutamyl 5-phosphate. L-Glutamate 5-semialdehyde + Orthophosphate + NADP+ <=> L-Glutamyl 5-phosphate + NADPH + H+ (R03313, EC 1.2.1.41). Catalysed by glutamate-5-semialdehyde dehydrogenase: I6K69_04445.
* N-Acetyl-L-glutamate 5-semialdehyde <=> N-Acetyl-L-glutamate 5-phosphate. N-Acetyl-L-glutamate 5-semialdehyde + Orthophosphate + NADP+ <=> N-Acetyl-L-glutamate 5-phosphate + NADPH + H+ (R03443, EC 1.2.1.38). Catalysed by N-acetyl-gamma-glutamyl-phosphate reductase: I6K69_04430.
* sn-Glycerol 3-phosphate <=> Glycerone phosphate. sn-Glycerol 3-phosphate + NAD+ <=> Glycerone phosphate + NADH + H+ (R00842, EC 1.1.1.94). Catalysed by glycerol-3-phosphate dehydrogenase (NAD(P)+): I6K69_03760.
* sn-Glycerol 3-phosphate <=> Glycerone phosphate. sn-Glycerol 3-phosphate + NADP+ <=> Glycerone phosphate + NADPH + H+ (R00844, EC 1.1.1.94). Catalysed by glycerol-3-phosphate dehydrogenase (NAD(P)+): I6K69_03760.
* sn-Glycerol 3-phosphate <=> Glycerone phosphate. sn-Glycerol 3-phosphate + FAD <=> Glycerone phosphate + FADH2 (R00848, EC 1.1.5.3). Catalysed by glycerol-3-phosphate dehydrogenase: I6K69_08010.
* sn-Glycerol 3-phosphate <=> 1-Acyl-sn-glycerol 3-phosphate. Acyl phosphate + sn-Glycerol 3-phosphate <=> 1-Acyl-sn-glycerol 3-phosphate + Orthophosphate (R12241, EC 2.3.1.275). Catalysed by acyl phosphate:glycerol-3-phosphate acyltransferase: plsY (I6K69_03765).
* D-Ribulose 5-phosphate <=> D-Xylulose 5-phosphate (R01529, EC 5.1.3.1). Catalysed by ribulose-phosphate 3-epimerase: rpe (I6K69_14060).
* D-Fructose 6-phosphate <=> D-Fructose 1,6-bisphosphate. ATP + D-Fructose 6-phosphate <=> ADP + D-Fructose 1,6-bisphosphate (R00756, EC 2.7.1.11). Catalysed by 6-phosphofructokinase 1: pfkA (I6K69_08765); ATP-dependent phosphofructokinase / diphosphate-dependent phosphofructokinase: I6K69_07005, I6K69_09175.
* D-Fructose 1,6-bisphosphate <=> Glycerone phosphate + D-Glyceraldehyde 3-phosphate (R01068, EC 4.1.2.13). Catalysed by fructose-bisphosphate aldolase, class II: fba (I6K69_13005).
* D-Glyceraldehyde 3-phosphate <=> Glycerone phosphate (R01015, EC 5.3.1.1). Catalysed by triosephosphate isomerase (TIM): I6K69_00520.
* D-Glyceraldehyde 3-phosphate <=> 3-Phospho-D-glyceroyl phosphate. D-Glyceraldehyde 3-phosphate + Orthophosphate + NAD+ <=> 3-Phospho-D-glyceroyl phosphate + NADH + H+ (R01061, EC 1.2.1.12). Catalysed by glyceraldehyde 3-phosphate dehydrogenase (phosphorylating): gap (I6K69_00510), gap (I6K69_03805).
* D-Glyceraldehyde 3-phosphate + D-Fructose 6-phosphate <=> D-Erythrose 4-phosphate + D-Xylulose 5-phosphate. D-Fructose 6-phosphate + D-Glyceraldehyde 3-phosphate <=> D-Erythrose 4-phosphate + D-Xylulose 5-phosphate (R01067, EC 2.2.1.1). Catalysed by transketolase: I6K69_09140, I6K69_09145.
* D-Glyceraldehyde 3-phosphate + Sedoheptulose 7-phosphate <=> D-Xylulose 5-phosphate + D-Ribose 5-phosphate. Sedoheptulose 7-phosphate + D-Glyceraldehyde 3-phosphate <=> D-Ribose 5-phosphate + D-Xylulose 5-phosphate (R01641, EC 2.2.1.1). Catalysed by transketolase: I6K69_09140, I6K69_09145.
* D-Ribose 5-phosphate <=> 5-Phospho-alpha-D-ribose 1-diphosphate. ATP + D-Ribose 5-phosphate <=> AMP + 5-Phospho-alpha-D-ribose 1-diphosphate (R01049, EC 2.7.6.1). Catalysed by ribose-phosphate pyrophosphokinase: I6K69_03775, I6K69_08905.
* D-Ribose 5-phosphate <=> D-Ribulose 5-phosphate (R01056, EC 5.3.1.6). Catalysed by ribose 5-phosphate isomerase B: rpiB (I6K69_12770).
* D-Glyceraldehyde 3-phosphate + Sedoheptulose 7-phosphate <=> D-Erythrose 4-phosphate + D-Fructose 6-phosphate. Sedoheptulose 7-phosphate + D-Glyceraldehyde 3-phosphate <=> D-Erythrose 4-phosphate + D-Fructose 6-phosphate (R08575, EC 2.2.1.2). Catalysed by transaldolase: fsa (I6K69_09150).
* D-Fructose 6-phosphate <=> D-Fructose 1,6-bisphosphate. D-Fructose 1,6-bisphosphate + H2O <=> D-Fructose 6-phosphate + Orthophosphate (R00762, EC 3.1.3.11). Catalysed by fructose-1,6-bisphosphatase III: I6K69_04850, I6K69_09205.
* D-Fructose 6-phosphate <=> D-Fructose 1,6-bisphosphate. Diphosphate + D-Fructose 6-phosphate <=> Orthophosphate + D-Fructose 1,6-bisphosphate (R00764, EC 2.7.1.90). Catalysed by ATP-dependent phosphofructokinase / diphosphate-dependent phosphofructokinase: I6K69_07005, I6K69_09175.
* 2-Oxoadipate <=> Glutaryl-CoA. 2-Oxoadipate + CoA + NAD+ <=> Glutaryl-CoA + CO2 + NADH + H+ (R01933, EC 1.2.1.-). Catalysed by dihydrolipoyl dehydrogenase: lpdA.
* Indole <=> L-Tryptophan. L-Serine + Indole <=> L-Tryptophan + H2O (R00674, EC 4.2.1.20). Catalysed by tryptophan synthase alpha chain: I6K69_07785.
* L-Arginine <=> Agmatine. L-Arginine <=> Agmatine + CO2 (R00566, EC 4.1.1.19). Catalysed by arginine decarboxylase: I6K69_10495.
* Prephenate <=> 3-(4-Hydroxyphenyl)pyruvate. Prephenate + NAD+ <=> 3-(4-Hydroxyphenyl)pyruvate + CO2 + NADH + H+ (R01728, EC 1.3.1.12). Catalysed by prephenate dehydrogenase: I6K69_14985.
* Isocitrate <=> Oxalosuccinate. Isocitrate + NADP+ <=> Oxalosuccinate + NADPH + H+ (R01899, EC 1.1.1.42). Catalysed by isocitrate dehydrogenase: I6K69_00740.
* Oxalosuccinate <=> 2-Oxoglutarate. Oxalosuccinate <=> 2-Oxoglutarate + CO2 (R00268, EC 1.1.1.42). Catalysed by isocitrate dehydrogenase: I6K69_00740.
* (S)-Malate <=> Fumarate. (S)-Malate <=> Fumarate + H2O (R01082, EC 4.2.1.2). Catalysed by fumarate hydratase subunit alpha: I6K69_10075; fumarate hydratase subunit beta: I6K69_10085.
* D-Glucose 1-phosphate <=> alpha-D-Glucose 6-phosphate (R00959, EC 5.4.2.2). Catalysed by phosphoglucomutase: I6K69_13340.
* alpha-D-Glucose 6-phosphate <=> beta-D-Glucose 6-phosphate (R02739, EC 5.3.1.9). Catalysed by glucose-6-phosphate isomerase: I6K69_07760.
* alpha-D-Glucose 6-phosphate <=> beta-D-Fructose 6-phosphate (R02740, EC 5.3.1.9). Catalysed by glucose-6-phosphate isomerase: I6K69_07760.
* alpha-D-Glucose 6-phosphate <=> D-Fructose 6-phosphate (R13199, EC 5.3.1.9). Catalysed by glucose-6-phosphate isomerase: I6K69_07760.
* D-Glucose 1-phosphate <=> D-Glucose 6-phosphate (R08639, EC 5.4.2.2). Catalysed by phosphoglucomutase: I6K69_13340.
* D-Glucose 6-phosphate <=> D-Glucose. ATP + D-Glucose <=> ADP + D-Glucose 6-phosphate (R00299, EC 2.7.1.2). Catalysed by glucokinase: I6K69_04935.
* D-Glucose 6-phosphate <=> D-Fructose 6-phosphate (R00771, EC 5.3.1.9). Catalysed by glucose-6-phosphate isomerase: I6K69_07760.
* Starch <=> D-Glucose 1-phosphate. Starch + Orthophosphate <=> Amylose + D-Glucose 1-phosphate (R02111, EC 2.4.1.1). Catalysed by glycogen phosphorylase: glgP (I6K69_03840), I6K69_10175; 4-alpha-glucanotransferase: malQ (I6K69_03850).
* Starch <=> Maltose + Dextrin. Starch <=> Dextrin + Maltose (R02112, EC 3.2.1.133). Catalysed by cyclomaltodextrinase / maltogenic alpha-amylase / neopullulanase: I6K69_05965.
* Maltodextrin <=> Maltose. Maltodextrin + H2O <=> Maltose (R11262, EC 3.2.1.133). Catalysed by cyclomaltodextrinase / maltogenic alpha-amylase / neopullulanase: I6K69_05965.
* L-Homoserine <=> O-Succinyl-L-homoserine. Succinyl-CoA + L-Homoserine <=> CoA + O-Succinyl-L-homoserine (R01777, EC 2.3.1.46). Catalysed by homoserine O-succinyltransferase/O-acetyltransferase: metA (I6K69_04165).
* O-Succinyl-L-homoserine <=> Succinate + L-Cystathionine. O-Succinyl-L-homoserine + L-Cysteine <=> L-Cystathionine + Succinate (R03260, EC 2.5.1.48). Catalysed by cystathionine gamma-synthase: I6K69_11730.
* Succinate <=> Fumarate. Quinone + Succinate <=> Hydroquinone + Fumarate (R02164, EC 1.3.5.1). Catalysed by succinate dehydrogenase flavoprotein subunit: I6K69_02370; succinate dehydrogenase iron-sulfur subunit: I6K69_02365.
* Succinate <=> Fumarate. Fumarate + Coenzyme M + Coenzyme B <=> Succinate + Coenzyme M 7-mercaptoheptanoylthreonine-phosphate heterodisulfide (R10660, EC 1.3.4.1). Catalysed by fumarate reductase (CoM/CoB) subunit B: I6K69_15150.
* L-Threonine <=> Glycine. L-Threonine <=> Glycine + Acetaldehyde (R00751, EC 4.1.2.48). Catalysed by threonine aldolase: I6K69_05035.
* L-Threonine <=> 2-Oxobutanoate. L-Threonine <=> 2-Oxobutanoate + Ammonia (R00996, EC 4.3.1.19). Catalysed by threonine dehydratase: I6K69_00720.
* Penicillin <=> 6-Aminopenicillanate. Penicillin + H2O <=> Carboxylate + 6-Aminopenicillanate (R02170, EC 3.5.1.11). Catalysed by penicillin V amidase: bsh (I6K69_02210), bsh (I6K69_06355).
* Aminofructose 6-phosphate <=> Iminoerythrose 4-phosphate. Aminofructose 6-phosphate + D-Ribose 5-phosphate <=> Iminoerythrose 4-phosphate + Sedoheptulose 7-phosphate (R06590, EC 2.2.1.1). Catalysed by transketolase: I6K69_09140, I6K69_09145.
* AMP <=> ADP. ATP + AMP <=> 2 ADP (R00127, EC 2.7.4.3). Catalysed by adenylate kinase: I6K69_12685.
* IMP <=> 1-(5'-Phosphoribosyl)-5-formamido-4-imidazolecarboxamide. IMP + H2O <=> 1-(5'-Phosphoribosyl)-5-formamido-4-imidazolecarboxamide (R01127, EC 3.5.4.10). Catalysed by phosphoribosylaminoimidazolecarboxamide formyltransferase / IMP cyclohydrolase: I6K69_05845; IMP cyclohydrolase: I6K69_05850.
* IMP <=> Xanthosine 5'-phosphate. IMP + NAD+ + H2O <=> Xanthosine 5'-phosphate + NADH + H+ (R01130, EC 1.1.1.205). Catalysed by IMP dehydrogenase: guaB (I6K69_03575).
* Xanthosine 5'-phosphate <=> Xanthine. Xanthosine 5'-phosphate + Diphosphate <=> Xanthine + 5-Phospho-alpha-D-ribose 1-diphosphate (R02142, EC 2.4.2.22, 2.4.2.8). Catalysed by hypoxanthine phosphoribosyltransferase: hpt (I6K69_11895); xanthine phosphoribosyltransferase: I6K69_09325.
* Xanthosine <=> Xanthine. Xanthosine + Orthophosphate <=> Xanthine + alpha-D-Ribose 1-phosphate (R02297, EC 2.4.2.1). Catalysed by purine-nucleoside phosphorylase: I6K69_05450.
* L-Asparagine <=> L-Aspartate. ATP + L-Aspartate + Ammonia <=> AMP + Diphosphate + L-Asparagine (R00483, EC 6.3.1.1). Catalysed by aspartate--ammonia ligase: I6K69_04205.
* L-Asparagine <=> L-Aspartate. L-Asparagine + H2O <=> L-Aspartate + Ammonia (R00485, EC 3.5.1.1). Catalysed by L-asparaginase: I6K69_06665.
* L-Asparagine <=> L-Aspartate. ATP + L-Aspartate + L-Glutamine + H2O <=> AMP + Diphosphate + L-Asparagine + L-Glutamate (R00578, EC 6.3.5.4). Catalysed by asparagine synthase (glutamine-hydrolysing): asnB (I6K69_09410).
* (S)-Lactate <=> Pyruvate. (S)-Lactate + NAD+ <=> Pyruvate + NADH + H+ (R00703, EC 1.1.1.27). Catalysed by L-lactate dehydrogenase: I6K69_07690.
* 5-Phosphoribosylamine <=> 5-Phospho-alpha-D-ribose 1-diphosphate. 5-Phosphoribosylamine + Diphosphate + L-Glutamate <=> L-Glutamine + 5-Phospho-alpha-D-ribose 1-diphosphate + H2O (R01072, EC 2.4.2.14). Catalysed by amidophosphoribosyltransferase: purF (I6K69_02965), I6K69_09515.
* L-Leucine <=> 4-Methyl-2-oxopentanoate. L-Leucine + 2-Oxoglutarate <=> 4-Methyl-2-oxopentanoate + L-Glutamate (R01090, EC 2.6.1.42). Catalysed by branched-chain amino acid aminotransferase: I6K69_15445.
* Butanoyl-CoA <=> Crotonoyl-CoA. Butanoyl-CoA + FAD <=> FADH2 + Crotonoyl-CoA (R01175, EC 1.3.8.1). Catalysed by butyryl-CoA dehydrogenase: I6K69_14515.
* alpha-D-Glucose <=> beta-D-Glucose (R01602, EC 5.1.3.3). Catalysed by aldose 1-epimerase: I6K69_07360.
* beta-D-Glucose <=> beta-D-Glucose 6-phosphate. ATP + beta-D-Glucose <=> ADP + beta-D-Glucose 6-phosphate (R01600, EC 2.7.1.2). Catalysed by glucokinase: I6K69_04935.
* alpha-D-Glucose <=> alpha-D-Glucose 6-phosphate. ATP + alpha-D-Glucose <=> ADP + alpha-D-Glucose 6-phosphate (R01786, EC 2.7.1.2). Catalysed by glucokinase: I6K69_04935.
* N-Acetylornithine <=> N-Acetyl-L-glutamate 5-semialdehyde. N-Acetylornithine + 2-Oxoglutarate <=> N-Acetyl-L-glutamate 5-semialdehyde + L-Glutamate (R02283, EC 2.6.1.11). Catalysed by acetylornithine/N-succinyldiaminopimelate aminotransferase: I6K69_04410, I6K69_16310.
* Prunasin <=> Mandelonitrile. Prunasin + H2O <=> Mandelonitrile + D-Glucose (R02558, EC 3.2.1.21). Catalysed by beta-glucosidase: I6K69_06840, I6K69_06845, I6K69_06875, I6K69_08175.
* Prunasin <=> Amygdalin. Prunasin + D-Glucose <=> Amygdalin + H2O (R02985, EC 3.2.1.21). Catalysed by beta-glucosidase: I6K69_06840, I6K69_06845, I6K69_06875, I6K69_08175.
* (S)-3-Hydroxybutanoyl-CoA <=> Crotonoyl-CoA. (S)-3-Hydroxybutanoyl-CoA <=> Crotonoyl-CoA + H2O (R03026, EC 4.2.1.150). Catalysed by short-chain-enoyl-CoA hydratase: I6K69_14505.
* (S)-2-Methylbutanoyl-CoA <=> 2-Methylbut-2-enoyl-CoA. (S)-2-Methylbutanoyl-CoA + Acceptor <=> 2-Methylbut-2-enoyl-CoA + Reduced acceptor (R03172, EC 1.3.8.1). Catalysed by butyryl-CoA dehydrogenase: I6K69_14515.
* 5-Phosphoribosylamine <=> 5'-Phosphoribosylglycinamide. ATP + 5-Phosphoribosylamine + Glycine <=> ADP + Orthophosphate + 5'-Phosphoribosylglycinamide (R04144, EC 6.3.4.13). Catalysed by phosphoribosylamine---glycine ligase: purD (I6K69_13605).
* 5'-Phosphoribosylglycinamide <=> 5'-Phosphoribosyl-N-formylglycinamide. 10-Formyltetrahydrofolate + 5'-Phosphoribosylglycinamide <=> Tetrahydrofolate + 5'-Phosphoribosyl-N-formylglycinamide (R04325, EC 2.1.2.2). Catalysed by phosphoribosylglycinamide formyltransferase 1: I6K69_13600.
* 5'-Phosphoribosyl-N-formylglycinamide <=> 2-(Formamido)-N1-(5'-phosphoribosyl)acetamidine. ATP + 5'-Phosphoribosyl-N-formylglycinamide + L-Glutamine + H2O <=> ADP + Orthophosphate + 2-(Formamido)-N1-(5'-phosphoribosyl)acetamidine + L-Glutamate (R04463, EC 6.3.5.3). Catalysed by phosphoribosylformylglycinamidine synthase: I6K69_04290.
* 2-(Formamido)-N1-(5'-phosphoribosyl)acetamidine <=> Aminoimidazole ribotide. ATP + 2-(Formamido)-N1-(5'-phosphoribosyl)acetamidine <=> ADP + Orthophosphate + Aminoimidazole ribotide (R04208, EC 6.3.3.1). Catalysed by phosphoribosylformylglycinamidine cyclo-ligase: I6K69_13595.
* 5-Carboxyamino-1-(5-phospho-D-ribosyl)imidazole <=> 1-(5-Phospho-D-ribosyl)-5-amino-4-imidazolecarboxylate (R07405, EC 5.4.99.18). Catalysed by 5-(carboxyamino)imidazole ribonucleotide mutase: purE (I6K69_13590).
* 1-(5-Phospho-D-ribosyl)-5-amino-4-imidazolecarboxylate <=> 1-(5'-Phosphoribosyl)-5-amino-4-(N-succinocarboxamide)-imidazole. ATP + 1-(5-Phospho-D-ribosyl)-5-amino-4-imidazolecarboxylate + L-Aspartate <=> ADP + Orthophosphate + 1-(5'-Phosphoribosyl)-5-amino-4-(N-succinocarboxamide)-imidazole (R04591, EC 6.3.2.6). Catalysed by phosphoribosylaminoimidazole-succinocarboxamide synthase: I6K69_05695.
* 1-(5'-Phosphoribosyl)-5-amino-4-(N-succinocarboxamide)-imidazole <=> 1-(5'-Phosphoribosyl)-5-amino-4-imidazolecarboxamide. 1-(5'-Phosphoribosyl)-5-amino-4-(N-succinocarboxamide)-imidazole <=> Fumarate + 1-(5'-Phosphoribosyl)-5-amino-4-imidazolecarboxamide (R04559, EC 4.3.2.2). Catalysed by adenylosuccinate lyase: I6K69_02960.
* 1-(5'-Phosphoribosyl)-5-amino-4-imidazolecarboxamide <=> 1-(5'-Phosphoribosyl)-5-formamido-4-imidazolecarboxamide. 10-Formyltetrahydrofolate + 1-(5'-Phosphoribosyl)-5-amino-4-imidazolecarboxamide <=> Tetrahydrofolate + 1-(5'-Phosphoribosyl)-5-formamido-4-imidazolecarboxamide (R04560, EC 2.1.2.3). Catalysed by phosphoribosylaminoimidazolecarboxamide formyltransferase / IMP cyclohydrolase: I6K69_05845.
* D-Fructose <=> D-Fructose 6-phosphate. ATP + D-Fructose <=> ADP + D-Fructose 6-phosphate (R00760, EC 2.7.1.4). Catalysed by fructokinase: I6K69_05220, I6K69_06205, I6K69_13705, I6K69_15915.
* Sucrose <=> D-Fructose. Sucrose + H2O <=> D-Fructose + D-Glucose (R00801, EC 3.2.1.20, 3.2.1.26). Catalysed by alpha-glucosidase: I6K69_09005, I6K69_11905; beta-fructofuranosidase: I6K69_09680, I6K69_13700.
* Enzyme N6-(dihydrolipoyl)lysine + NAD+ <=> Enzyme N6-(lipoyl)lysine + NADH + H+ (R07618, EC 1.8.1.4). Catalysed by dihydrolipoyl dehydrogenase: lpdA.

Other genes on the map:
* I6K69_14290: pyruvate, phosphate dikinase [K01006; EC 2.7.9.1]
* plsX (I6K69_00695): phosphate acyltransferase PlsX [K03621; EC 2.3.1.274]

Name of this pathway: Biosynthesis of secondary metabolites - Allocoprococcus comes
KEGG pathway ccom01110

Modules complete in this genome:
* Lysine biosynthesis, DAP aminotransferase pathway, aspartate => lysine (M00527)
* Valine/isoleucine biosynthesis, pyruvate => valine / 2-oxobutanoate => isoleucine (M00019)
* Cysteine biosynthesis, serine => cysteine (M00021)
* Histidine biosynthesis, PRPP => histidine (M00026)
* Threonine biosynthesis, aspartate => homoserine => threonine (M00018)
* Leucine biosynthesis, 2-oxoisovalerate => 2-oxoisocaproate (M00432)
* dTDP-L-Rha biosynthesis, Glc-1P => dTDP-L-Rha (M00793)
